# Cardiolipin Biosynthesis CL(i-13:0/14:0/i-14:0/16:0) (PW316293)

Organism: Mus musculus
Category: Metabolic
Propagated by homology from PW233241

## Summary
Cardiolipin (CL) is an important component of the inner mitochondrial membrane where it constitutes about 20% of the total lipid composition. It is essential for the optimal function of numerous enzymes that are involved in mitochondrial energy metabolism (Wikipedia). Cardiolipin biosynthesis occurs mainly in the mitochondria, but there also exists an alternative synthesis route for CDP-diacylglycerol that takes place in the endoplasmic reticulum. This second route may supplement this pathway. All membrane-localized enzymes are coloured dark green in the image. First, dihydroxyacetone phosphate (or glycerone phosphate) from glycolysis is used by the cytosolic enzyme glycerol-3-phosphate dehydrogenase [NAD(+)] to synthesize sn-glycerol 3-phosphate. Second, the mitochondrial outer membrane enzyme glycerol-3-phosphate acyltransferase esterifies an acyl-group to the sn-1 position of sn-glycerol 3-phosphate to form 1-acyl-sn-glycerol 3-phosphate (lysophosphatidic acid or LPA). Third, the enzyme 1-acyl-sn-glycerol-3-phosphate acyltransferase converts LPA into phosphatidic acid (PA or 1,2-diacyl-sn-glycerol 3-phosphate) by esterifying an acyl-group to the sn-2 position of the glycerol backbone. PA is then transferred to the inner mitochondrial membrane to continue cardiolipin synthesis. Fourth, magnesium-dependent phosphatidate cytidylyltransferase catalyzes the conversion of PA into CDP-diacylglycerol. Fifth, CDP-diacylglycerol--glycerol-3-phosphate 3-phosphatidyltransferase synthesizes phosphatidylglycerophosphate (PGP). Sixth, phosphatidylglycerophosphatase and protein-tyrosine phosphatase dephosphorylates PGP to form phosphatidylglycerol (PG). Last, cardiolipin synthase catalyzes the synthesis of cardiolipin by transferring a phosphatidyl group from a second CDP-diacylglycerol to PG. It requires a divalent metal cation cofactor.

## Reactions among these elements
1. Dihydroxyacetone phosphate + NADH => Glycerol 3-phosphate + NAD; catalyst: Glycerol-3-phosphate dehydrogenase [NAD(+)], cytoplasmic (Gpd1)
2. Isotridecanoyl-CoA + Glycerol 3-phosphate => Coenzyme A + LysoPA(i-13:0/0:0); catalyst: Glycerol-3-phosphate acyltransferase

## Proteins
Glycerol-3-phosphate dehydrogenase [NAD(+)], cytoplasmic (Gpd1, P13707); Glycerol-3-phosphate dehydrogenase [NAD(+)], cytoplasmic (Gpd1, Q5DTS5); 1-Acyl-sn-glycerol-3-phosphate acyltransferase epsilon (Agpat5, Q9D1E8); 1-acyl-sn-glycerol-3-phosphate acyltransferase epsilon (Agpat5, Q8CGN6); Phosphatidate cytidylyltransferase 2 (Cds2, Q99L43); Phosphatidate cytidylyltransferase 2 (Cds2, Q6NSU1); CDP-diacylglycerol--glycerol-3-phosphate 3-phosphatidyltransferase, mitochondrial (Pgs1, Q8BHF7); CDP-diacylglycerol--glycerol-3-phosphate 3-phosphatidyltransferase, mitochondrial (Pgs1, Q8R4R7); Phosphatidylglycerophosphatase and protein-tyrosine phosphatase 1 (Ptpmt1, Q66GT5); Phosphatidylglycerophosphatase and protein-tyrosine phosphatase 1 (Ptpmt1, Q9D622); Glycerol-3-phosphate acyltransferase; Cardiolipin synthase

## Genes in the diagram
Gpam, Crls1

## Metabolites
Coenzyme A; Cytidine monophosphate; Cytidine triphosphate; Dihydroxyacetone phosphate; Glycerol 3-phosphate; Hydrogen Ion; Isotridecanoyl-CoA; LysoPA(i-13:0/0:0); NAD; NADH; PG(16:0/16:0); Phosphate; Pyrophosphate; Tetradecanoyl-CoA ; Water